A KEGG organism pathway
Organism: Selenomonas sp. oral taxon 478 (Prokaryotes > Bacteria > other Bacillota > Selenomonas)
The steps and any description are KEGG's general ones. This genome's genes are matched to them by orthology.

[Reaction sequence 1 (genes listed for only part of it)]
(1) Propanoyl-CoA => (S)-Methylmalonyl-CoA. Reaction R01859. No gene is listed for this step.
(2) (S)-Methylmalonyl-CoA <=> (R)-Methylmalonyl-CoA. (R)-Methylmalonyl-CoA <=> (S)-Methylmalonyl-CoA (R02765, EC 5.1.99.1). Catalysed by methylmalonyl-CoA/ethylmalonyl-CoA epimerase: ADJ74_02490.
(3) (R)-Methylmalonyl-CoA <=> Succinyl-CoA (R00833, EC 5.4.99.2). Catalysed by methylmalonyl-CoA mutase: ADJ74_02805, ADJ74_02810; methylmalonyl-CoA mutase, N-terminal domain: ADJ74_02505; methylmalonyl-CoA mutase, C-terminal domain: ADJ74_02500.

[Further reactions]
2-Oxobutanoate <=> Propanoyl-CoA. 2-Oxobutanoate + CoA <=> Propanoyl-CoA + Formate (R06987, EC 2.3.1.54). Catalysed by formate C-acetyltransferase: ADJ74_02825.
Succinate <=> Succinyl-CoA. ATP + Succinate + CoA <=> ADP + Orthophosphate + Succinyl-CoA (R00405, EC 6.2.1.5). Catalysed by succinyl-CoA synthetase alpha subunit: ADJ74_03335; succinyl-CoA synthetase beta subunit: sucC (ADJ74_03330).
2-Hydroxybutanoic acid <=> 2-Oxobutanoate. 2-Hydroxybutanoic acid + NAD+ <=> 2-Oxobutanoate + NADH + H+ (R01000, EC 1.1.1.27). Catalysed by L-lactate dehydrogenase: ADJ74_05115.

Name of this pathway: Propanoate metabolism - Selenomonas sp. oral taxon 478
KEGG pathway sele00640
Class: Metabolism > Carbohydrate metabolism
